One subsystem of KBase model GCF_000008365.1, a genome-scale metabolic model of Mycoplasma mobile 163K: 13 reactions and 5 genes.
The model file names no subsystems; reactions are grouped by the subsystem or pathway that their identifiers have in BiGG, VMH, KEGG or MetaCyc, so a group may be only a fragment of its pathway.

1. CoA:apo-[acyl-carrier-protein] pantetheinephosphotransferase, EC 2.7.8.-, 2.7.8.7
   CoA + apo-ACP <-> Adenosine 3-5-bisphosphate + ACP  (cytosol)
   Genes: MMOB_RS02620
   KEGG R01625

2. acyl carrier protein synthase, mitochondrial
   Adenosine 3-5-bisphosphate + 2 H+ + Phosphopantetheine -> H2O + CoA  (cytosol)

3. 2,3-Dihydroxy-3-methylbutanoate:NADP+ oxidoreductase (isomerizing), EC 1.1.1.86
   NADPH + H+ + ALCTT -> NADP + 2,3-Dihydroxy-isovalerate  (cytosol)
   KEGG R03051

4. 2,3-Dihydroxy-3-methylbutanoate hydro-lyase, EC 4.2.1.9
   2,3-Dihydroxy-isovalerate -> H2O + 3-Methyl-2-oxobutanoate  (cytosol)
   KEGG R01209

5. 5,10-Methylenetetrahydrofolate:3-methyl-2-oxobutanoate hydroxymethyltransferase, EC 2.1.2.11
   H2O + 3-Methyl-2-oxobutanoate + 5-10-Methylenetetrahydrofolate -> Tetrahydrofolate + 2-Dehydropantoate  (cytosol)
   KEGG R01226

6. (R)-Pantoate:NADP+ 2-oxidoreductase, EC 1.1.1.169
   NADPH + H+ + 2-Dehydropantoate -> NADP + Pantoate  (cytosol)
   KEGG R02472

7. Pantothenate amidohydrolase, EC 3.5.1.22
   beta-Alanine + Pantoate -> H2O + PAN  (cytosol)
   KEGG R02474

8. ATP:pantothenate 4'-phosphotransferase, EC 2.7.1.33
   ATP + PAN <-> ADP + H+ + 4-phosphopantothenate  (cytosol)
   Genes: MMOB_RS03205
   KEGG R03018

9. (R)-4'-Phosphopantothenate:L-cysteine ligase, EC 6.3.2.5
   CTP + L-Cysteine + 4-phosphopantothenate -> PPi + CMP + 2 H+ + (R)-4'-Phosphopantothenoyl-L-cysteine  (cytosol)
   Genes: MMOB_RS03210
   KEGG R04231

10. N-[(R)-4'-Phosphopantothenoyl]-L-cysteine carboxy-lyase, EC 4.1.1.36
   H+ + (R)-4'-Phosphopantothenoyl-L-cysteine -> CO2 + Phosphopantetheine  (cytosol)
   Genes: MMOB_RS03210
   KEGG R03269

11. ATP:pantetheine-4'-phosphate adenylyltransferase, EC 2.7.7.3
   ATP + Phosphopantetheine <-> PPi + Dephospho-CoA  (cytosol)
   Genes: MMOB_RS03530
   KEGG R03035

12. ATP:dephospho-CoA 3'-phosphotransferase, EC 2.7.1.24
   ATP + Dephospho-CoA -> ADP + CoA + H+  (cytosol)
   Genes: MMOB_RS03135
   KEGG R00130

13. (R)-4'-Phosphopantothenate:L-cysteine ligase, EC 6.3.2.5, 6.3.2.51
   ATP + L-Cysteine + 4-phosphopantothenate -> PPi + AMP + 2 H+ + (R)-4'-Phosphopantothenoyl-L-cysteine  (cytosol)
   Genes: MMOB_RS03210
   KEGG R04230

Subsystem: Pantothenate and CoA biosynthesis